Cardiolipin Biosynthesis CL(22:6(4Z,7Z,10Z,13Z,16Z,19Z)/18:2(9Z,12Z)/16:1(9Z)/20:2(11Z,14Z)) (SMP0243625)

Organism: Homo sapiens
Category: Metabolite Pathway / Metabolic

Description:
Cardiolipin (CL) is an important component of the inner mitochondrial membrane where it constitutes about 20% of the total lipid composition. It is essential for the optimal function of numerous enzymes that are involved in mitochondrial energy metabolism (Wikipedia). Cardiolipin biosynthesis occurs mainly in the mitochondria, but there also exists an alternative synthesis route for CDP-diacylglycerol that takes place in the endoplasmic reticulum. This second route may supplement this pathway. All membrane-localized enzymes are coloured dark green in the image. First, dihydroxyacetone phosphate (or glycerone phosphate) from glycolysis is used by the cytosolic enzyme glycerol-3-phosphate dehydrogenase [NAD(+)] to synthesize sn-glycerol 3-phosphate. Second, the mitochondrial outer membrane enzyme glycerol-3-phosphate acyltransferase esterifies an acyl-group to the sn-1 position of sn-glycerol 3-phosphate to form 1-acyl-sn-glycerol 3-phosphate (lysophosphatidic acid or LPA). Third, the enzyme 1-acyl-sn-glycerol-3-phosphate acyltransferase converts LPA into phosphatidic acid (PA or 1,2-diacyl-sn-glycerol 3-phosphate) by esterifying an acyl-group to the sn-2 position of the glycerol backbone. PA is then transferred to the inner mitochondrial membrane to continue cardiolipin synthesis. Fourth, magnesium-dependent phosphatidate cytidylyltransferase catalyzes the conversion of PA into CDP-diacylglycerol. Fifth, CDP-diacylglycerol--glycerol-3-phosphate 3-phosphatidyltransferase synthesizes phosphatidylglycerophosphate (PGP). Sixth, phosphatidylglycerophosphatase and protein-tyrosine phosphatase dephosphorylates PGP to form phosphatidylglycerol (PG). Last, cardiolipin synthase catalyzes the synthesis of cardiolipin by transferring a phosphatidyl group from a second CDP-diacylglycerol to PG. It requires a divalent metal cation cofactor.

Reactions among these elements:
1. Dihydroxyacetone phosphate + NADH => Glycerol 3-phosphate + NAD; enzyme: Glycerol-3-phosphate dehydrogenase [NAD(+)], cytoplasmic (GPD1)
2. Docosahexaenoyl-CoA + Glycerol 3-phosphate => Coenzyme A + LysoPA(22:6(4Z,7Z,10Z,13Z,16Z,19Z)/0:0); enzyme: Glycerol-3-phosphate acyltransferase (GPAM)
3. LysoPA(22:6(4Z,7Z,10Z,13Z,16Z,19Z)/0:0) + Linoleoyl-CoA => PA(22:6(4Z,7Z,10Z,13Z,16Z,19Z)/18:2(9Z,12Z)) + Coenzyme A; enzyme: 1-Acyl-sn-glycerol-3-phosphate acyltransferase epsilon (AGPAT5)
4. Cytidine triphosphate + PA(22:6(4Z,7Z,10Z,13Z,16Z,19Z)/18:2(9Z,12Z)) => Pyrophosphate + CDP-DG(22:6(4Z,7Z,10Z,13Z,16Z,19Z)/18:2(9Z,12Z)); enzyme: Phosphatidate cytidylyltransferase 2 (CDS2)
5. CDP-DG(22:6(4Z,7Z,10Z,13Z,16Z,19Z)/18:2(9Z,12Z)) + Glycerol 3-phosphate => PGP(22:6(4Z,7Z,10Z,13Z,16Z,19Z)/18:2(9Z,12Z)) + Cytidine monophosphate; enzyme: CDP-diacylglycerol--glycerol-3-phosphate 3-phosphatidyltransferase, mitochondrial (PGS1)

Proteins:
Glycerol-3-phosphate dehydrogenase [NAD(+)], cytoplasmic (GPD1, P21695); 1-Acyl-sn-glycerol-3-phosphate acyltransferase epsilon (AGPAT5, Q9NUQ2); Phosphatidate cytidylyltransferase 2 (CDS2, O95674); CDP-diacylglycerol--glycerol-3-phosphate 3-phosphatidyltransferase, mitochondrial (PGS1, Q32NB8); Phosphatidylglycerophosphatase and protein-tyrosine phosphatase 1 (PTPMT1, Q8WUK0); Cardiolipin synthase (CRLS1, Q9UJA2); Glycerol-3-phosphate acyltransferase

Genes in the diagram:
GPAM

Metabolites:
CDP-DG(22:6(4Z,7Z,10Z,13Z,16Z,19Z)/18:2(9Z,12Z)); Coenzyme A; Cytidine monophosphate; Cytidine triphosphate; Dihydroxyacetone phosphate; Docosahexaenoyl-CoA; Glycerol 3-phosphate; Hydrogen Ion; Linoleoyl-CoA; LysoPA(22:6(4Z,7Z,10Z,13Z,16Z,19Z)/0:0); NAD; NADH; PA(22:6(4Z,7Z,10Z,13Z,16Z,19Z)/18:2(9Z,12Z)); PG(16:0/16:0); PGP(22:6(4Z,7Z,10Z,13Z,16Z,19Z)/18:2(9Z,12Z)); Phosphate; Pyrophosphate; Water

References:
PMID 16678169, PMID 21173190, PMID 22409430, PMID 18238778, PMID 16460752, PMID 24549054, PMID 7772607, PMID 14702039, PMID 17974005